One subsystem of Gut microbiome atlas model msp_0318, a genome-scale metabolic model of Alistipes indistinctus (metagenomic species pangenome msp_0318): 19 reactions.
The model file names no subsystems; reactions are grouped by the subsystem or pathway that their identifiers have in BiGG, VMH, KEGG or MetaCyc, so a group may be only a fragment of its pathway.

reaction | equation | compartment | EC | gene rule | PMID
UDPglucose 4-epimerase | UDP-glucose ⇌ UDP-galactose | cytosol | 5.1.3.2 | - | -
UDP-D-galactopyranose furanomutase | UDP-galactose ⇌ UDP-D-galacto-1,4-furanose | cytosol | 5.4.99.9 | - | -
Galactosylglycerol galactohydrolase | H2O + Galactosylglycerol → Glycerol + Galactose | cytosol | 3.2.1.22 | - | -
ATP:D-galactose 1-phosphotransferase | ATP + Galactose → ADP + D-Galactose 1-phosphate | cytosol | 2.7.1.6 | - | -
1-alpha-D-Galactosyl-myo-inositol galactohydrolase | H2O + Galactinol → Galactose + L-Inositol | cytosol | 3.2.1.22 | - | -
Epimelibiose galactohydrolase | H2O + Epimelibiose → Galactose + D-Mannose | cytosol | 3.2.1.22 | - | -
Melibiitol galactohydrolase | H2O + Melibiitol → Galactose + Sorbitol | cytosol | 3.2.1.22 | - | -
ATP:D-tagatose-6-phosphate 1-phosphotransferase | ATP + D-Tagatose 6-phosphate → ADP + D-Tagatose 1,6-biphosphate | cytosol | 2.7.1.11, 2.7.1.144, 2.7.1.145, 2.7.1.56 | - | -
ITP:D-Tagatose 6-phosphate 1-phosphotransferase | ITP + D-Tagatose 6-phosphate ⇌ IDP + D-Tagatose 1,6-biphosphate | cytosol | 2.7.1.11 | - | -
CTP:D-Tagatose 6-phosphate 1-phosphotransferase | CTP + D-Tagatose 6-phosphate → CDP + D-Tagatose 1,6-biphosphate | cytosol | 2.7.1.11 | - | -
UTP:D-Tagatose 6-phosphate 1-phosphotransferase | UTP + D-Tagatose 6-phosphate → UDP + D-Tagatose 1,6-biphosphate | cytosol | 2.7.1.11 | - | -
a-galactosidase (stachyose) | H2O + Stachyose → Galactose + Melitose | cytosol | 3.2.1.22 | - | -
Raffinose galactohydrolase | H2O + Melitose → Sucrose + Galactose | cytosol | 3.2.1.22 | - | -
alpha-D-Glucoside glucohydrolase | H2O + Sucrose → D-Glucose + D-Fructose | cytosol | 3.2.1.20, 3.2.1.26, 3.2.1.48 | - | -
Raffinose fructohydrolase | H2O + Melitose → D-Fructose + Melibiose | cytosol | 3.2.1.26 | - | -
alpha-D-Glucoside glucohydrolase | H2O + Melibiose → D-Glucose + Galactose | cytosol | 3.2.1.20, 3.2.1.22 | - | -
Stachyose fructohydrolase | H2O + Stachyose → D-Fructose + Manninotriose | cytosol | 3.2.1.26 | - | -
rxn03838 | H2O + Manninotriose → Galactose + Melibiose | cytosol | 3.2.1.22 | - | -
Protein-N(pai)-phosphohistidine:sugar N(pai)-phosphotransferase | H+ + Dulcose + Protein N-pros-phosphohistidine → Galactitol 1-phosphate + Protein histidine | cytosol | 2.7.1.69 | - | -

Subsystem: Galactose metabolism